Subdoligranulum_variabile (ChildrenGutMicrobialGEMs): Pyruvate metabolism
Organism: Subdoligranulum variabile
8 reactions.

- Acetyl-CoA + Formate <-> CoA + Pyruvate in the cytosol. Acetyl-CoA:formate C-acetyltransferase (EC 2.3.1.54), no gene assigned.
- NADP + L-Malate <-> CO2 + NADPH + Pyruvate in the cytosol. (S)-Malate:NADP+ oxidoreductase(oxaloacetate-decarboxylating) (EC 1.1.1.38), no gene assigned.
- 2 Cytochrome c3+ + D-Lactate <-> 2 H+ + Pyruvate + 2 Cytochrome c2+ in the cytosol. Lactate ferricytochrome c 2 oxidoreductase (EC 1.1.2.4), no gene assigned.
- NAD + D-Lactate <-> H+ + NADH + Pyruvate in the cytosol. Lactate NAD oxidoreductase (EC 1.1.1.28), no gene assigned.
- H+ + ATP + Phosphate + Pyruvate <-> PPi + Phosphoenolpyruvate + AMP in the cytosol. ATP:pyruvate,orthophosphate phosphotransferase (EC 2.7.9.1), no gene assigned.
- Acetylphosphate + H2O -> 2 H+ + Acetate + Phosphate in the cytosol. Acetyl phosphate phosphohydrolase (EC 3.6.1.7), no gene assigned.
- H+ + Oxaloacetate -> CO2 + Pyruvate in the cytosol. Oxaloacetate carboxy-lyase (EC 1.1.1.38), no gene assigned.
- Acetyl-CoA + H2O + Glyoxalate -> H+ + CoA + L-Malate in the cytosol. L-Malate glyoxylate-lyase (CoA-acetylating) (EC 2.3.3.9), encoded by unknown gene.